Valine, leucine, and isoleucine metabolism in an organism or community that the file does not name
Subsystem of P1_D10 (Mvgnu/glyclact), a genome-scale metabolic model of an organism or community that the file does not name. It holds 18 reactions and 21 genes.
The model file names no subsystems; reactions are grouped by the subsystem or pathway that their identifiers have in BiGG, VMH, KEGG or MetaCyc, so a group may be only a fragment of its pathway.

1. Dihydroxy-acid dehydratase (2,3-dihydroxy-3-methylbutanoate) (DHAD1), EC 4.2.1.9
   (R)-2,3-Dihydroxy-3-methylbutanoate → 3-Methyl-2-oxobutanoate + H2O  (cytosol)
   Genes: AAFPMBHG_00781

2. 2-isopropylmalate synthase (IPPS), EC 2.3.3.13
   3-Methyl-2-oxobutanoate + Acetyl-CoA + H2O → 3-Carboxy-3-hydroxy-4-methylpentanoate + CoA + H+  (cytosol)
   Genes: AAFPMBHG_00222

3. 2-isopropylmalate hydratase (IPPMIb), EC 4.2.1.33
   2-Isopropylmaleate + H2O ⇌ 3-Carboxy-3-hydroxy-4-methylpentanoate  (cytosol)
   Genes: AAFPMBHG_00220 or (AAFPMBHG_00219 and AAFPMBHG_00220)

4. Valine transaminase (VALTA), EC 2.6.1.42, 2.6.1.6
   2-Oxoglutarate + L-Valine ⇌ 3-Methyl-2-oxobutanoate + L-Glutamate  (cytosol)
   Genes: AAFPMBHG_00782

5. Valine-pyruvate aminotransferase (VPAMTr), EC 2.6.1.66
   3-Methyl-2-oxobutanoate + L-Alanine ⇌ Pyruvate + L-Valine  (cytosol)
   Genes: AAFPMBHG_00346 or AAFPMBHG_01476

6. 2-aceto-2-hydroxybutanoate synthase (ACHBS), EC 2.2.1.6
   2-Oxobutanoate + H+ + Pyruvate → (S)-2-Aceto-2-hydroxybutanoate + CO2  (cytosol)
   Genes: (AAFPMBHG_00225 and AAFPMBHG_00226) or (AAFPMBHG_00783 and AAFPMBHG_00784) or (AAFPMBHG_02260 and AAFPMBHG_02261)

7. Ketol-acid reductoisomerase (2-Acetolactate) (KARA2), EC 1.1.1.86
   (S)-2-Aceto-2-hydroxybutanoate + H+ + NADPH ⇌ (R)-2,3-Dihydroxy-3-methylpentanoate + NADP+  (cytosol)
   Genes: AAFPMBHG_00777

8. Dihydroxy-acid dehydratase (2,3-dihydroxy-3-methylpentanoate) (DHAD2), EC 4.2.1.9
   (R)-2,3-Dihydroxy-3-methylpentanoate → (S)-3-Methyl-2-oxopentanoate + H2O  (cytosol)
   Genes: AAFPMBHG_00781

9. Isoleucine transaminase (ILETA), EC 2.6.1.42
   2-Oxoglutarate + L-Isoleucine ⇌ (S)-3-Methyl-2-oxopentanoate + L-Glutamate  (cytosol)
   Genes: AAFPMBHG_00782

10. Leucine transaminase (irreversible) (LEUTAi), EC 2.6.1.42, 2.6.1.6, 2.6.1.67
   4-Methyl-2-oxopentanoate + L-Glutamate → 2-Oxoglutarate + L-Leucine  (cytosol)
   Genes: AAFPMBHG_00452 or AAFPMBHG_00782

11. Acetolactate synthase (ACLS), EC 2.2.1.6
   H+ + 2 Pyruvate → (S)-2-Acetolactate + CO2  (cytosol)
   Genes: AAFPMBHG_00784 or (AAFPMBHG_00225 and AAFPMBHG_00226) or (AAFPMBHG_00783 and AAFPMBHG_00784) or (AAFPMBHG_02260 and AAFPMBHG_02261)

12. Ketol-acid reductoisomerase (2,3-dihydroxy-3-methylbutanoate) (KARA1), EC 1.1.1.383, 1.1.1.86
   (R)-2,3-Dihydroxy-3-methylbutanoate + NADP+ ⇌ (S)-2-Acetolactate + H+ + NADPH  (cytosol)
   Genes: AAFPMBHG_00777

13. 3-isopropylmalate dehydrogenase (IPMD), EC 1.1.1.85
   3-Carboxy-2-hydroxy-4-methylpentanoate + NAD+ → 3-Carboxy-4-methyl-2-oxopentanoate + H+ + NADH  (cytosol)
   Genes: AAFPMBHG_00221 or AAFPMBHG_03292

14. 2-Oxo-4-methyl-3-carboxypentanoate decarboxylation (OMCDC), EC 1.1.1.85
   3-Carboxy-4-methyl-2-oxopentanoate + H+ → 4-Methyl-2-oxopentanoate + CO2  (cytosol)
   Genes: AAFPMBHG_00221 (can also be spontaneous)

15. 3-isopropylmalate dehydratase (IPPMIa), EC 4.2.1.33
   3-Carboxy-2-hydroxy-4-methylpentanoate ⇌ 2-Isopropylmaleate + H2O  (cytosol)
   Genes: AAFPMBHG_00220 or (AAFPMBHG_00219 and AAFPMBHG_00220)

16. Methylmalonate semialdehyde dehydrogenase (MMSAD1), EC 1.2.1.27
   2-Methyl-3-oxopropanoate + CoA + NAD+ → CO2 + NADH + Propanoyl-CoA  (cytosol)

17. L-threonine deaminase (THRD_L), EC 4.3.1.19
   L-Threonine → 2-Oxobutanoate + Ammonium  (cytosol)
   Genes: AAFPMBHG_00780 or AAFPMBHG_01539 or AAFPMBHG_02491 or AAFPMBHG_03844

18. Isoleucine biosynthesi step i (ilvg)
   2-Oxobutanoate + Hydroxy ethyl Thiamin diphosphate → (S)-2-Aceto-2-hydroxybutanoate + Thiamine diphosphate  (cytosol)
   Genes: AAFPMBHG_00784 or (AAFPMBHG_00225 and AAFPMBHG_00226) or (AAFPMBHG_02260 and AAFPMBHG_02261)

Genes: AAFPMBHG_00225, AAFPMBHG_00226, AAFPMBHG_00783, AAFPMBHG_00784, AAFPMBHG_02260, AAFPMBHG_02261, AAFPMBHG_00781, AAFPMBHG_00782, AAFPMBHG_00221, AAFPMBHG_03292, AAFPMBHG_00220, AAFPMBHG_00219, AAFPMBHG_00222, AAFPMBHG_00777, AAFPMBHG_00452, AAFPMBHG_00780, AAFPMBHG_01539, AAFPMBHG_02491, AAFPMBHG_03844, AAFPMBHG_00346, AAFPMBHG_01476